AGORA2 Salmonella enterica subsp enterica serovar Typhi str BL196, a genome-scale metabolic model of Salmonella enterica subsp enterica serovar Typhi str BL196: subsystems with one or two reactions

Polycyclic aromatic hydrocarbon degradation
1. Salicylate hydroxylase (EC 1.14.13.1)
   1-Hydroxy-2-naphthoate + 2 H+ + NADH + O2 => 1,2-Naphthalenediol + CO2 + H2O + NAD+  (cytosol)
   Genes: WP_000150113.1
2. salicylate,NADH:oxygen oxidoreductase (1-hydroxylating, decarboxylating), EC 1.14.13.1
   H+ + NADH + O2 + Salicylic acid, o-Hydroxybenzoic acid => Catechol + CO2 + H2O + NAD+  (cytosol)
   Genes: WP_000150113.1

Chlorocyclohexane and chlorobenzene degradation
1. 2-chloro-2,5-dihydro-5-oxofuran-2-acetate lyase (decyclizing)
   2-Chloro-cis,cis-muconate + H+ <=> Hydrochloric Acid + trans-4-Carboxymethylenebut-2-en-4-olide  (cytosol)
   Genes: WP_001129710.1
2. (2R)-2-chloro-2,5-dihydro-5-oxofuran-2-acetate lyase (ring-opening)
   2-Chloro-2,5-dihydro-5-oxofuran-2-acetate <=> 3-Chloro-cis,cis-muconate + H+  (cytosol)
   Genes: WP_001129710.1

Toluene degradation
1. (3S)-3-Hydroxyacyl-CoA:NAD+ oxidoreductase
   (Hydroxymethylphenyl)succinyl-CoA + NAD+ <=> Benzoylsuccinyl-CoA + H+ + NADH  (cytosol)
   Genes: STBL196_RS0112885 or STBL196_RS0116065
2. 4-Carboxymethyl-4-methylbut-2-en-1,4-olide methylmutase
   4-Methylmuconolactone <=> 3-Methylmuconolactone  (cytosol)
   Genes: WP_000098739.1

Carbon fixation pathways in prokaryotes
1. 3-Hydroxypropionyl-CoA hydro-lyase
   3-hydroxypropanoyl-CoA(4-) <=> H2O + acryloyl-CoA(4-)  (cytosol)
   Genes: (STBL196_RS0116065 or STBL196_RS0112885) or (STBL196_RS0105905 or WP_001069124.1)

Glycine, serine and threonine metabolism
1. 2-Aminobut-2-enoate aminohydrolase (spontaneous)
   2-Aminobut-2-enoate + H2O <=> 2-Oxobutanoate + Ammonium  (cytosol)
   Genes: STBL196_RS0109595

Phosphonate and phosphinate metabolism
1. 2 aminoethylphosphonate pyruvate transaminase, EC 2.6.1.37
   (2-Aminoethyl)phosphonate + Pyruvate => L-alanine + Phosphonoacetaldehyde  (cytosol)
   Genes: STBL196_RS0114365

Ether lipid metabolism
1. Acyl-CoA:1-O-alk-1-enyl-glycero-3-phosphocholine 2-O-acyltransferase
   Acyl coenzyme A + 1-Alkenylglycerophosphocholine <=> Choline plasmalogen + CoA + H+  (cytosol)
   Genes: WP_001213794.1

Atrazine degradation
1. biuret amidohydrolase
   Biuret + H2O <=> Allophanate + Ammonium  (cytosol)
   Genes: WP_000114992.1 or STBL196_RS0110885
2. Biuret amidohydrolase
   Biuret + H2O + H+ <=> CO2 + Ammonium + Urea  (cytosol)
   Genes: STBL196_RS0110885 or WP_000114992.1

Transport, extracellular
1. Benzamide diffusion extracellular to periplasm
   Benzamide [extracellular space] <=> Benzamide [periplasm]

Benzoate degradation
1. 1,2-dihydrodihydroxybenzoate dehydrogenase, EC 1.3.1.25
   cis-1,2-dihydroxycyclohexa-3,5-diene-1-carboxylate + NAD+ => Catechol + CO2 + H+ + NADH  (cytosol)
   Genes: WP_000135726.1
2. 4-Carboxy-2-hydroxymuconate semialdehyde Hydrolase
   4-Carboxy-2-hydroxymuconate semialdehyde + H2O <=> 4-Carboxy-2-oxo-4-pentenoate + Formate + H+  (cytosol)
   Genes: STBL196_RS0120765

C5-branched dibasic acid metabolism
1. (3S)-citryl-CoA oxaloacetate-lyase (acetyl-CoA-forming)
   (3S)-Citryl-CoA <=> Acetyl-CoA + H+ + Oxaloacetate  (cytosol)
   Genes: WP_000478660.1 or STBL196_RS0114940

Oxidative phosphorylation
1. Cytochrome c peroxidase, EC 1.11.1.5
   2 Ferrocytochrome C + Hydrogen peroxide + 2 H+ => 2 Ferricytochrome c + 2 H2O  (cytosol)
   Genes: WP_000724476.1
2. Inorganic Diphosphatase, EC 3.6.1.1
   H2O + Diphosphate => H+ + 2 phosphate  (cytosol)
   Genes: (STBL196_RS0115845 or WP_000055079.1) or WP_001231952.1

Biosynthesis of siderophore group nonribosomal peptides
1. isochorismatase, EC 3.3.2.1
   H2O + Isochorismate => 2,3-Dihydro-2,3-dihydroxybenzoate + Pyruvate  (cytosol)
   Genes: STBL196_RS0107200 or WP_001007162.1
2. 2,3-dihydro-2,3-dihydroxybenzoate dehydrogenase, EC 1.3.1.28
   2,3-Dihydro-2,3-dihydroxybenzoate + NAD+ <=> 2,3-Dihydroxybenzoate + H+ + NADH  (cytosol)
   Genes: STBL196_RS0107205

Nicotine degradation
1. 2,6-dihydroxypseudooxynicotine hydrolase
   2,6-Dihydroxypseudooxynicotine + H2O <=> 2,6-Dihydroxypyridine + 4-Methylaminobutyrate + H+  (cytosol)
   Genes: STBL196_RS0120765
2. 2,3-Dimethylmalate pyruvate-lyase
   2,3-Dimethylmalate <=> Propionate + Pyruvate  (cytosol)
   Genes: WP_000640013.1

tRNA Charging
1. glutamyl-tRNA reductase, EC 1.2.1.70
   L-Glutamyl-tRNA(Glu) + H+ + NADPH => L-Glutamate 1-semialdehyde + NADP+ + tRNA (Glu)  (cytosol)
   Genes: STBL196_RS0105425 or WP_000173208.1
2. Glutamyl-tRNA synthetase, EC 6.1.1.17
   ATP + L-glutamate + tRNA (Glu) => AMP + L-Glutamyl-tRNA(Glu) + Diphosphate  (cytosol)
   Genes: STBL196_RS0120155

Inorganic ion metabolism
1. Hg:NADP+ oxidoreductase
   Mercury + NADP+ <=> H+ + Hg2+ + NADPH  (cytosol)
   Genes: STBL196_RS0110945

Xylene degradation
1. 2-Hydroxy-6-oxo-7-methylocta-2,4-dienoate acylhydrolase
   2-Hydroxy-6-oxo-7-methylocta-2,4-dienoate + H2O <=> H+ + Isobutyrate, 2-Methylpropanoate + 2-Oxopent-4-enoate  (cytosol)
   Genes: STBL196_RS0120765
2. 2-hydroxymuconic semi-aldehyde (m-xylene)
   Acetate + H+ + 2-Oxopent-4-enoate <=> 2-Hydroxy-6-oxo-hept-2,4-dienoate + H2O  (cytosol)
   Genes: STBL196_RS0120765

Arachidonic acid metabolism
1. Glutathione Peroxidase, EC 1.11.1.9
   5(S)-HPETE(1-) + 2 Reduced glutathione => 5(S)-HETE + Oxidized glutathione + H2O  (cytosol)
   Genes: STBL196_RS0115280 or WP_001181565.1

Histone phosphorylation
1. [Protein]-L-serine epimerase
   Protein serine <=> [Protein]-D-serine  (cytosol)
   Genes: WP_000201804.1 or STBL196_RS0109340
2. ATP:protein-L-histidine N(pi)-phosphotransferase
   ATP + Protein histidine => ADP + H+ + Protein N-pros-phosphohistidine  (cytosol)
   Genes: STBL196_RS0102810 or WP_000095689.1 or STBL196_RS0104655

Limonene and pinene degradation
1. cis-2-Methyl-5-isopropylhexa-2,5-dienal dehydrogenase
   cis-2-Methyl-5-isopropylhexa-2,5-dienal + H2O + NAD+ <=> cis-2-Methyl-5-isopropylhexa-2,5-dienoic acid + 2 H+ + NADH  (cytosol)
   Genes: WP_000799940.1 or WP_001289141.1 or STBL196_RS0105085
2. trans-2-Methyl-5-isopropylhexa-2,5-dienal dehydrogenase
   H2O + NAD+ + trans-2-Methyl-5-isopropylhexa-2,5-dienal <=> 2 H+ + NADH + trans-2-Methyl-5-isopropylhexa-2,5-dienoic acid  (cytosol)
   Genes: STBL196_RS0105085 or WP_000799940.1 or WP_001289141.1

D-Arginine and D-ornithine metabolism
1. Ornithine racemase
   Ornithine <=> D-ornithinium(1+)  (cytosol)
   Genes: STBL196_RS0116065 or STBL196_RS0112885

Oxalate metabolism
1. Oxalate:CoA ligase (AMP-forming), EC 6.2.1.8
   ATP + CoA + H+ + oxalate(2-) <=> AMP + oxalyl-CoA + Diphosphate  (cytosol)
   Genes: STBL196_RS0120735

Cyanoamino acid metabolism
1. (Z)-phenylacetaldehyde-oxime hydro-lyase
   (Z)-Phenylacetaldehyde oxime <=> Benzyl cyanide + H2O  (cytosol)
   Genes: WP_000976816.1 or STBL196_RS0120315 or STBL196_RS0111175 or STBL196_RS0106360

Aminophosphonate metabolism
1. phosphonoacetaldehyde hydrolase, EC 3.11.1.1
   H2O + Phosphonoacetaldehyde => Acetaldehyde + phosphate  (cytosol)
   Genes: WP_001079741.1 or STBL196_RS0114360

CoA catabolism
1. (R)-Pantetheine Amidohydrolase, EC 3.5.1.92
   H2O + pantetheine => cysteaminium + (R)-Pantothenate  (cytosol)
   Genes: STBL196_RS0113630 or WP_000368452.1
2. ATP:Pantothenate 4-Phosphotransferase, EC 2.7.1.33
   N-[(R)-pantothenoyl]-L-cysteinate + ATP <=> N-((R)-4-Phosphopantothenoyl)-L-cysteine + ADP + H+  (cytosol)
   Genes: STBL196_RS0122195

Lipoate metabolism
1. RE1944, EC 2.3.1.65
   ATP + Lipoate <=> lipoyl-AMP(1-) + Diphosphate  (cytosol)
   Genes: STBL196_RS0103755 or STBL196_RS0103760

Carbon fixation in photosynthetic organisms
1. Sedoheptulose 1,7-bisphosphate 1-phosphohydrolase
   H2O + Sedoheptulose 1,7-bisphosphate => phosphate + Sedoheptulose 7-phosphate  (cytosol)
   Genes: STBL196_RS0111815

Isoquinoline alkaloid biosynthesis
1. S-Adenosyl-L-methionine:unsaturated-phospholipid methyltransferase
   S-Adenosyl-L-methionine + Phospholipid olefinic fatty acid <=> S-Adenosyl-L-homocysteine + H+ + Phospholipid methylene fatty acid  (cytosol)
   Genes: STBL196_RS0112945

Bile acid synthesis
1. Alcohol Dehydrogenase Bile Acid Biosynthesis
   NAD+ + 5beta-cholestane-3alpha,7alpha,26-triol <=> H+ + NADH + 3alpha,7alpha-dihydroxy-5beta-cholestan-26-al  (cytosol)
   Genes: WP_000787713.1 or STBL196_RS0123465 or WP_000864933.1 or STBL196_RS0103345